Phosphoglycerolipid metabolism in an organism or community that the file does not name
Subsystem of MD2 (SystemsBioinformatics/pub-data), a genome-scale metabolic model of an organism or community that the file does not name. It holds 5 reactions and 1 gene.

1. 1-hexadecanoyl-sn-glycerol 3-phosphate O-acyltransferase (n-C16:0), EC 2.3.1.51
   1-hexadecanoyl-sn-glycerol 3-phosphate + Palmitoyl-ACP (n-C16:0ACP) → Acyl carrier protein + 1,2-dihexadecanoyl-sn-glycerol 3-phosphate  (cytosol)
   Genes: BP0036

2. 1-hexadec-7-enoyl-sn-glycerol 3-phosphate O-acyltransferase (n-C16:1), EC 2.3.1.51
   1-hexadec-9-enoyl-sn-glycerol 3-phosphate + Cis-hexadec-9-enoyl-[acyl-carrier protein] (n-C16:1) → Acyl carrier protein + 1,2-dihexadec-9-enoyl-sn-glycerol 3-phosphate  (cytosol)
   Genes: BP0036

3. 1-9-Hexadecenoyl-sn-glycerol-3-phosphate O-acyltransferase (16:0) (ACP Substrate)
   1-hexadec-9-enoyl-sn-glycerol 3-phosphate + Palmitoyl-ACP (n-C16:0ACP) → Acyl carrier protein + 1-9-Hexadecenoyl-2-Hexadecanoyl-sn-glycerol-3-phosphate  (cytosol)
   Genes: BP0036

4. 1-9-Octadecenoyl-sn-glycerol-3-phosphate O-acyltransferase (16:1(9Z)) (ACP Substrate)
   1-octadec-9-enoyl-sn-glycerol 3-phosphate + Cis-hexadec-9-enoyl-[acyl-carrier protein] (n-C16:1) → Acyl carrier protein + 1-(9Z)-octadecenoyl,2-(9Z)-hexadecenoyl-sn-glycerol 3-phosphate  (cytosol)
   Genes: BP0036

5. 1-9-Octadecenoyl-sn-glycerol-3-phosphate O-acyltransferase (16:0) (ACP Substrate)
   1-octadec-9-enoyl-sn-glycerol 3-phosphate + Palmitoyl-ACP (n-C16:0ACP) → Acyl carrier protein + 1-(9Z)-octadecenoyl,2-hexadecanoyl-sn-glycerol 3-phosphate  (cytosol)
   Genes: BP0036